KBase model GCF_000284335.1: genome-scale metabolic model of Caldisericum exile AZM16c01

The model has 839 reactions, 786 metabolites and 411 genes. Metabolites by compartment: cytosol 706, extracellular space 80.
The model file names no subsystems; reactions are grouped by the subsystem or pathway that their identifiers have in BiGG, VMH, KEGG or MetaCyc, so a group may be only a fragment of its pathway.

Subsystems (reactions, genes):
- Reactions with no subsystem: 161, 139
- Exchange and demand reactions: 82, 0
- Pyrimidine metabolism: 55, 23
- Purine metabolism: 53, 28
- Transport: 45, 22
- Transport, Inner Membrane: 29, 25
- Glycerophospholipid metabolism: 23, 8
- Fatty acid biosynthesis: 20, 10
- Lipopolysaccharide biosynthesis: 18, 0
- Glycine, serine and threonine metabolism: 17, 18
- Porphyrin and chlorophyll metabolism: 17, 3
- Glycolysis / Gluconeogenesis: 14, 14
- Nicotinate and nicotinamide metabolism: 13, 13
- Phenylalanine, tyrosine and tryptophan biosynthesis: 13, 0
- Cysteine and methionine metabolism: 12, 10
- Pantothenate and CoA biosynthesis: 12, 5
- Terpenoid backbone biosynthesis: 12, 8
- Folate biosynthesis: 11, 4
- Amino sugar and nucleotide sugar metabolism: 11, 10
- Alanine, aspartate and glutamate metabolism: 11, 12
- Ubiquinone and other terpenoid-quinone biosynthesis: 11, 2
- Pentose phosphate pathway: 10, 8
- Lipopolysaccharide Biosynthesis / Recycling: 10, 0
- Arginine and proline metabolism: 9, 5
- Riboflavin metabolism: 9, 1
- Valine, leucine and isoleucine degradation: 8, 1
- Peptidoglycan biosynthesis: 7, 4
- Inorganic Ion Transport and Metabolism: 7, 11
- Lysine biosynthesis: 7, 4
- Nitrogen metabolism: 6, 1
- One carbon pool by folate: 6, 3
- Streptomycin biosynthesis: 6, 3
- Starch and sucrose metabolism: 5, 2
- Thiamine metabolism: 5, 2
- Histidine metabolism: 4, 4
- Cofactor and Prosthetic Group Biosynthesis: 4, 3
- Pyruvate metabolism: 4, 4
- Lysine degradation: 3, 2
- Vitamin B6 metabolism: 3, 5
- Galactose metabolism: 3, 5
- superpathway of chorismate metabolism: 3, 1
- Propanoate metabolism: 3, 2
- D-Glutamine and D-glutamate metabolism: 3, 3
- Glyoxylate and dicarboxylate metabolism: 3, 1
- Fatty Acid Degradation: 3, 0
- Valine, leucine and isoleucine biosynthesis: 3, 0
- Pentose and glucuronate interconversions: 2, 2
- Methane metabolism: 2, 4
- Inositol phosphate metabolism: 2, 2
- Carbon fixation in photosynthetic organisms: 2, 2
- Glutathione metabolism: 2, 3
- D-Alanine metabolism: 2, 1
- Glycerolipid metabolism: 2, 2
- Butanoate metabolism: 2, 4
- Lipid A-core biosynthesis (E. coli K-12): 2, 0
- Phenylalanine metabolism: 2, 0
- Valine, leucine, and isoleucine metabolism: 2, 0
- Aminobenzoate degradation: 2, 0
- beta-Alanine metabolism: 2, 0
- Benzoate degradation: 2, 0
- Cysteine Metabolism: 1, 2
- Taurine and hypotaurine metabolism: 1, 1
- Transport, Vacuolar: 1, 0
- poly(ribitol phosphate) wall teichoic acid biosynthesis I (B. subtilis): 1, 1
- Teichoic acid biosynthesis: 1, 2
- superpathway of phospholipid biosynthesis I (bacteria): 1, 6
- Peptidoglycan Metabolism: 1, 1
- Citrate cycle (TCA cycle): 1, 2
- Lipoic acid metabolism: 1, 2
- Oxidoreduction of electron transfer metabolites: 1, 4
- rubber biosynthesis: 1, 1
- Fructose and mannose metabolism: 1, 1
- acetoin degradation: 1, 2
- Oxidative Phosphorylation: 1, 1
- ophiobolin F biosynthesis: 1, 2
- enterobacterial common antigen biosynthesis: 1, 1
- Quinone Biosynthesis: 1, 2
- Central Metabolism: 1, 11
- Channel-type facilitator: 1, 2
- trehalose biosynthesis I: 1, 1
- Nucleotide Metabolism: 1, 1
- arsenic detoxification (mammals): 1, 1
- Biotin metabolism: 1, 1
- sedoheptulose bisphosphate bypass: 1, 3
- Alternate Carbon Metabolism: 1, 1
- Citric Acid Cycle: 1, 0
- superpathway of branched chain amino acid biosynthesis: 1, 0
- Fatty Acid Metabolism: 1, 0
- L-lysine biosynthesis I: 1, 0
- Synthesis and degradation of ketone bodies: 1, 0
- Tyrosine metabolism: 1, 0
- Proline Metabolism: 1, 0
- Biosynthesis of vancomycin group antibiotics: 1, 0
- superpathway of (Kdo)2-lipid A biosynthesis: 1, 0
- Nucleotides and nucleic acids: 1, 0
- Threonine and Lysine Metabolism: 1, 0
- Transport, extracellular: 1, 0

Biomass reaction GramNegativeBiomass auto biomass: 35.5403 H2O + 40.1102 ATP + 0.00309647 NAD + 0.00309647 NADP + 0.00309647 CoA + 0.00309647 FAD + 0.00309647 Pyridoxal phosphate + 0.00309647 S-Adenosyl-L-methionine + 0.219088 L-Glutamate + 0.00309647 Heme + 0.00309647 Mn2+ + 0.50987 Glycine + 0.00309647 Zn2+ + 0.427934 L-Alanine + 0.135407 GTP + 0.285438 L-Lysine + 0.200831 L-Aspartate + 0.00309647 GSH + 0.00309647 Sulfate + 0.246697 L-Arginine + 0.0841036 CTP + 0.219088 L-Glutamine + 0.179456 L-Serine + 0.00309647 TPP + 0.00309647 Cu2+ + 0.127801 L-Methionine + 0.0908319 UTP + 0.00309647 Ca2+ + 0.0472019 L-Tryptophan + 0.154519 L-Phenylalanine + 0.120677 L-Tyrosine + 0.0761465 L-Cysteine + 0.00309647 Tetrahydrofolate + 0.00309647 Cl- + 0.375389 L-Leucine + 0.0207018 dATP + 0.00309647 Putrescine + 0.0792636 L-Histidine + 0.184355 L-Proline + 0.200831 L-Asparagine + 0.00309647 Co2+ + 0.352233 L-Valine + 0.211073 L-Threonine + 0.00309647 Calomide + 0.00309647 10-Formyltetrahydrofolate + 0.00309647 K+ + 0.00309647 Riboflavin + 0.0113443 dGTP + 0.00309647 Mg + 0.00309647 Spermidine + 0.241799 L-Isoleucine + 0.00309647 5-Methyltetrahydrofolate + 0.0113443 dCTP + 0.0207018 TTP + 0.00309647 Siroheme + 0.0250106 Bactoprenyl diphosphate + 0.00309647 Fe2+ + 0.00309647 fe3 + 0.00309647 ACP + 0.00309647 2-Demethylmenaquinone 8 + 0.0250106 core oligosaccharide lipid A + 0.00309647 Menaquinone 8 + 0.010648 phosphatidylethanolamine dioctadecanoyl + 0.010648 Phosphatidylglycerol dioctadecanoyl + 0.00309647 Ubiquinone-8 + 0.0250106 Peptidoglycan polymer (n subunits) + 0.010648 Diisoheptadecanoylphosphatidylethanolamine + 0.010648 Dianteisoheptadecanoylphosphatidylethanolamine + 0.010648 Diisoheptadecanoylphosphatidylglycerol + 0.010648 Dianteisoheptadecanoylphosphatidylglycerol + 0.010648 Stearoylcardiolipin (B. subtilis) + 0.010648 Isoheptadecanoylcardiolipin (B. subtilis) + 0.010648 Anteisoheptadecanoylcardiolipin (B. subtilis) + Protein biosynthesis + DNA replication + RNA transcription => 40 ADP + 39.9969 Phosphate + 0.48461 PPi + 40 H+ + 0.00309647 Dimethylbenzimidazole + 0.00309647 Cobinamide + Biomass + 0.00309647 apo-ACP + 0.0250106 Peptidoglycan polymer (n-1 subunits)